Glyoxylate and dicarboxylate metabolism in Blautia nov ERR2230099
Subsystem of AGORA2 Blautia nov ERR2230099, a genome-scale metabolic model of Blautia nov ERR2230099, version 2.01. It holds 7 reactions and 12 genes.

1. Formate Dehydrogenase, EC 1.2.1.2
   Formate + NAD+ -> CO2 + NADH  (cytosol)
   Genes: ERR2230099.contigs.RAST.CDS.3714
   Rhea 15988; KEGG R00519; MetaNetX MNXR99475

2. Glyoxylate Oxidase
   glyoxylate + H2O + NAD+ -> 2 H+ + NADH + oxalate(2-)  (cytosol)
   Genes: ERR2230099.contigs.RAST.CDS.1647
   MetaNetX MNXR100304

3. lacaldehyde reductase (S-propane-1,2-diol forming), EC 1.1.1.77
   H+ + (S)-lactaldehyde + NADH <-> (S)-propane-1,2-diol + NAD+  (cytosol)
   Genes: ERR2230099.contigs.RAST.CDS.522
   Rhea 15936; KEGG R02258; MetaNetX MNXR95714

4. Phosphoglycolate Phosphatase, EC 3.1.3.18
   2-phosphonatoglycolate(3-) + H2O -> glycolate + phosphate  (cytosol)
   Genes: ERR2230099.contigs.RAST.CDS.561 or ERR2230099.contigs.RAST.CDS.3472
   MetaNetX MNXR4193

5. L(+)-tartrate dehydratase, EC 4.2.1.32
   L-tartrate -> H2O + Oxaloacetate  (cytosol)
   Genes: (ERR2230099.contigs.RAST.CDS.3680 or ERR2230099.contigs.RAST.CDS.2251 or ERR2230099.contigs.RAST.CDS.1296) or (ERR2230099.contigs.RAST.CDS.2250 or ERR2230099.contigs.RAST.CDS.1295 or ERR2230099.contigs.RAST.CDS.3681)
   MetaNetX MNXR8544

6. tartronate semialdehyde reductase irreversible
   2-Hydroxy-3-oxopropanoate + H+ + NADH -> D-glycerate + NAD+  (cytosol)
   Genes: ERR2230099.contigs.RAST.CDS.1472

7. tartronate semialdehyde reductase, NADP, EC 1.1.1.60
   2-Hydroxy-3-oxopropanoate + H+ + NADPH <-> D-glycerate + NADP+  (cytosol)
   Genes: ERR2230099.contigs.RAST.CDS.1472
   MetaNetX MNXR6034